glyphosate degradation III in an organism or community that the file does not name
Subsystem of L_lactis_NZ9000 (DriesClose/Validation-PaRMMoSaHN), a genome-scale metabolic model of an organism or community that the file does not name. It holds 6 reactions and 5 genes.

reaction | equation | compartment | EC | gene rule | PMID
diphosphate phosphohydrolase | H2O + PPi => 2 Phosphate + H+ | cytosol | 3.6.1.1 | KDHFCO_10350 | -
Triphosphate phosphohydrolase | H2O + Triphosphate => PPi + Phosphate + H+ | cytosol | 3.6.1.1 | KDHFCO_10350 | -
AMP:diphosphate phospho-D-ribosyltransferase | PRPP + Adenine => PPi + H+ + AMP | cytosol | 2.4.2.7 | KDHFCO_00090 or KDHFCO_03220 or KDHFCO_05205 | -
GMP:diphosphate 5-phospho-alpha-D-ribosyltransferase | PRPP + Guanine => PPi + H+ + GMP | cytosol | 2.4.2.7 | KDHFCO_00090 or KDHFCO_03220 or KDHFCO_05205 or KDHFCO_07060 | -
1-(5'-Phosphoribosyl)-5-amino-4-imidazolecarboxamide:pyrophosphate phosphoribosyltransferase | PRPP + 5-Amino-4-imidazolecarboxyamide => PPi + H+ + AICAR | cytosol | 2.4.2.7 | KDHFCO_03220 | -
adenine phosphoribosyltransferase | PPi + H+ + AICAR <=> PRPP + C04051 | cytosol | 2.4.2.7 | KDHFCO_03220 | -

Genes: KDHFCO_10350, KDHFCO_00090, KDHFCO_03220, KDHFCO_05205, KDHFCO_07060